# Carbon metabolism - Pseudodesulfovibrio thermohalotolerans
KEGG pathway pthe01200
Organism: Pseudodesulfovibrio thermohalotolerans (Prokaryotes > Bacteria > Thermodesulfobacteriota > Pseudodesulfovibrio)
Genes are placed on KEGG's reference pathway by orthology. The organism may not use every step.
Only part of this genome's gene assignments is listed here.
Class: Pathway map

Carbon metabolism is the most basic aspect of life. This map presents an overall view of central carbon metabolism, where the number of carbons is shown for each compound denoted by a circle, excluding a cofactor (CoA, CoM, THF, or THMPT) that is replaced by an asterisk. The map contains carbon utilization pathways of glycolysis (map00010), pentose phosphate pathway (map00030), and citrate cycle (map00020), and six known carbon fixation pathways (map00710 and map00720) as well as some pathways of methane metabolism (map00680). The six carbon fixation pathways are: (1) reductive pentose phosphate cycle (Calvin cycle) in plants and cyanobacteria that perform oxygenic photosynthesis, (2) reductive citrate cycle in photosynthetic green sulfur bacteria and some chemolithoautotrophs, (3) 3-hydroxypropionate bi-cycle in photosynthetic green nonsulfur bacteria, two variants of 4-hydroxybutyrate pathways in Crenarchaeota called (4) hydroxypropionate-hydroxybutyrate cycle and (5) dicarboxylate-hydroxybutyrate cycle, and (6) reductive acetyl-CoA pathway in methanogenic bacteria.

Glycolysis (Embden-Meyerhof pathway), glucose => pyruvate (module M00001, complete in this genome)
1. alpha-D-Glucose => alpha-D-Glucose 6-phosphate. ATP + alpha-D-Glucose <=> ADP + alpha-D-Glucose 6-phosphate (R01786, EC 2.7.1.2). Catalysed by glucokinase: LF599_10095.
2. alpha-D-Glucose 6-phosphate <=> D-Fructose 6-phosphate (R13199, EC 5.3.1.9). Catalysed by glucose-6-phosphate isomerase: LF599_16115.
3. D-Fructose 6-phosphate => D-Fructose 1,6-bisphosphate. ATP + D-Fructose 6-phosphate <=> ADP + D-Fructose 1,6-bisphosphate (R00756, EC 2.7.1.11). Catalysed by 6-phosphofructokinase 1: LF599_00005, LF599_17830.
4. D-Fructose 1,6-bisphosphate <=> Glycerone phosphate + D-Glyceraldehyde 3-phosphate (R01068, EC 4.1.2.13). Catalysed by fructose-bisphosphate aldolase, class II: LF599_14875; fructose-bisphosphate aldolase, class I: LF599_17455; fructose-bisphosphate aldolase / 2-amino-3,7-dideoxy-D-threo-hept-6-ulosonate synthase: LF599_04815, LF599_11165.
5. Glycerone phosphate <=> D-Glyceraldehyde 3-phosphate. D-Glyceraldehyde 3-phosphate <=> Glycerone phosphate (R01015, EC 5.3.1.1). Catalysed by triosephosphate isomerase (TIM): tpiA (LF599_09400).
6. D-Glyceraldehyde 3-phosphate <=> 3-Phospho-D-glyceroyl phosphate. D-Glyceraldehyde 3-phosphate + Orthophosphate + NAD+ <=> 3-Phospho-D-glyceroyl phosphate + NADH + H+ (R01061, EC 1.2.1.12). Catalysed by glyceraldehyde 3-phosphate dehydrogenase (phosphorylating): gap (LF599_08340).
7. 3-Phospho-D-glyceroyl phosphate <=> 3-Phospho-D-glycerate. ATP + 3-Phospho-D-glycerate <=> ADP + 3-Phospho-D-glyceroyl phosphate (R01512, EC 2.7.2.3). Catalysed by phosphoglycerate kinase: LF599_09395.
8. 3-Phospho-D-glycerate <=> 2-Phospho-D-glycerate. 2-Phospho-D-glycerate <=> 3-Phospho-D-glycerate (R01518, EC 5.4.2.11, 5.4.2.12). Catalysed by 2,3-bisphosphoglycerate-dependent phosphoglycerate mutase: gpmA (LF599_10860); 2,3-bisphosphoglycerate-independent phosphoglycerate mutase: gpmI (LF599_08085); 2,3-bisphosphoglycerate-dependent phosphoglycerate mutase: LF599_00120; 2,3-bisphosphoglycerate-independent phosphoglycerate mutase: LF599_05410, LF599_10025.
9. 2-Phospho-D-glycerate <=> Phosphoenolpyruvate. 2-Phospho-D-glycerate <=> Phosphoenolpyruvate + H2O (R00658, EC 4.2.1.11). Catalysed by enolase 1/2/3: eno (LF599_00905).
10. Phosphoenolpyruvate => Pyruvate. ATP + Pyruvate <=> ADP + Phosphoenolpyruvate (R00200, EC 2.7.1.40). Catalysed by pyruvate kinase: pyk (LF599_15110).

Pentose phosphate pathway, non-oxidative phase, fructose-6P => ribose-5P (module M00007, complete in this genome)
1. D-Fructose 6-phosphate + D-Glyceraldehyde 3-phosphate <=> D-Erythrose 4-phosphate + D-Xylulose 5-phosphate (R01067, EC 2.2.1.1). Catalysed by transketolase: tkt (LF599_01095).
2. D-Erythrose 4-phosphate + D-Fructose 6-phosphate <=> Sedoheptulose 7-phosphate + D-Glyceraldehyde 3-phosphate. Sedoheptulose 7-phosphate + D-Glyceraldehyde 3-phosphate <=> D-Erythrose 4-phosphate + D-Fructose 6-phosphate (R08575, EC 2.2.1.2). Catalysed by transaldolase: fsa (LF599_16180).
3. Sedoheptulose 7-phosphate + D-Glyceraldehyde 3-phosphate <=> D-Ribose 5-phosphate + D-Xylulose 5-phosphate (R01641, EC 2.2.1.1). Catalysed by transketolase: tkt.
4. D-Xylulose 5-phosphate <=> D-Ribulose 5-phosphate. D-Ribulose 5-phosphate <=> D-Xylulose 5-phosphate (R01529, EC 5.1.3.1). Catalysed by ribulose-phosphate 3-epimerase: rpe (LF599_06050).
5. D-Ribulose 5-phosphate <=> D-Ribose 5-phosphate. D-Ribose 5-phosphate <=> D-Ribulose 5-phosphate (R01056, EC 5.3.1.6). Catalysed by ribose 5-phosphate isomerase B: rpiB (LF599_01100).

Glycine cleavage system (module M00621, complete in this genome)
1. Glycine + Lipoylprotein <=> [Protein]-S8-aminomethyldihydrolipoyllysine + CO2 (R03425, EC 1.4.4.2). Catalysed by glycine cleavage system P protein (glycine dehydrogenase) subunit 1: gcvPA (LF599_06280); glycine cleavage system P protein (glycine dehydrogenase) subunit 2: gcvPB (LF599_06275).
2. [Protein]-S8-aminomethyldihydrolipoyllysine + Tetrahydrofolate <=> Dihydrolipoylprotein + 5,10-Methylenetetrahydrofolate + Ammonia (R04125, EC 2.1.2.10). Catalysed by glycine cleavage system T protein (aminomethyltransferase): gcvT (LF599_09365).
3. Dihydrolipoylprotein => Lipoylprotein. Dihydrolipoylprotein + NAD+ <=> Lipoylprotein + NADH + H+ (R03815, EC 1.8.1.4). Catalysed by dihydrolipoyl dehydrogenase: LF599_06270.
4. From the substrate of step 2: Glycine + Tetrahydrofolate => Ammonia + 5,10-Methylenetetrahydrofolate. Glycine + Tetrahydrofolate + NAD+ <=> 5,10-Methylenetetrahydrofolate + Ammonia + CO2 + NADH + H+ (R01221, EC 1.4.1.27). Catalysed by glycine cleavage system P protein (glycine dehydrogenase) subunit 1: gcvPA; glycine cleavage system P protein (glycine dehydrogenase) subunit 2: gcvPB; dihydrolipoyl dehydrogenase: LF599_06270; glycine cleavage system T protein (aminomethyltransferase): gcvT; glycine cleavage system H protein: gcvH (LF599_06285).

Citrate cycle, first carbon oxidation, oxaloacetate => 2-oxoglutarate (module M00010, complete in this genome)
1. Oxaloacetate + Acetyl-CoA <=> Citrate. Citrate + CoA <=> Acetyl-CoA + H2O + Oxaloacetate (R00351, EC 2.3.3.1). Catalysed by citrate synthase: LF599_12865.
2. Citrate => Isocitrate. Citrate <=> cis-Aconitate + H2O (R01325, EC 4.2.1.3). Catalysed by aconitate hydratase: LF599_17865. Then: Isocitrate <=> cis-Aconitate + H2O (R01900, EC 4.2.1.3). Catalysed by aconitate hydratase: LF599_17865. Alternatively: Citrate <=> Isocitrate (R01324, EC 4.2.1.3). Catalysed by aconitate hydratase: LF599_17865.
3. Isocitrate => 2-Oxoglutarate. Isocitrate + NADP+ <=> Oxalosuccinate + NADPH + H+ (R01899, EC 1.1.1.42). Catalysed by isocitrate dehydrogenase: icd (LF599_05050). Then: Oxalosuccinate <=> 2-Oxoglutarate + CO2 (R00268, EC 1.1.1.42). Catalysed by isocitrate dehydrogenase: icd. Alternatively: Isocitrate + NADP+ <=> 2-Oxoglutarate + CO2 + NADPH + H+ (R00267, EC 1.1.1.42). Catalysed by isocitrate dehydrogenase: icd.

Pyruvate oxidation, pyruvate => acetyl-CoA (module M00307, complete in this genome)
1. Pyruvate + Thiamin diphosphate => 2-(alpha-Hydroxyethyl)thiamine diphosphate. Reaction R00014.
2. 2-(alpha-Hydroxyethyl)thiamine diphosphate + Enzyme N6-(lipoyl)lysine => [Dihydrolipoyllysine-residue acetyltransferase] S-acetyldihydrolipoyllysine + Thiamin diphosphate. Reaction R03270.
3. [Dihydrolipoyllysine-residue acetyltransferase] S-acetyldihydrolipoyllysine => Acetyl-CoA + Enzyme N6-(dihydrolipoyl)lysine. Acetyl-CoA + Enzyme N6-(dihydrolipoyl)lysine <=> CoA + [Dihydrolipoyllysine-residue acetyltransferase] S-acetyldihydrolipoyllysine (R02569, EC 2.3.1.12). Catalysed by pyruvate dehydrogenase E2 component (dihydrolipoyllysine-residue acetyltransferase): LF599_03940.
  Alternative to steps 1-3: Pyruvate => Acetyl-CoA. Pyruvate + CoA + NAD+ <=> Acetyl-CoA + CO2 + NADH + H+ (R00209, EC 1.2.1.104). Catalysed by dihydrolipoyl dehydrogenase: LF599_06270; pyruvate dehydrogenase E2 component (dihydrolipoyllysine-residue acetyltransferase): LF599_03940. Alternatively: 2 Reduced ferredoxin + Acetyl-CoA + CO2 + 2 H+ <=> 2 Oxidized ferredoxin + Pyruvate + CoA (R01196, EC 1.2.7.1, 1.2.7.11). Catalysed by 2-oxoglutarate/2-oxoacid ferredoxin oxidoreductase subunit alpha: LF599_00065, LF599_02830, LF599_06950, LF599_09980; 2-oxoglutarate/2-oxoacid ferredoxin oxidoreductase subunit beta: LF599_00070, LF599_02835, LF599_06955, LF599_09975; pyruvate-ferredoxin/flavodoxin oxidoreductase: nifJ (LF599_02910), nifJ (LF599_10290), nifJ (LF599_12185). Alternatively: Pyruvate + CoA + Oxidized flavodoxin <=> Acetyl-CoA + CO2 + Reduced flavodoxin (R10866, EC 1.2.8.1). Catalysed by pyruvate-ferredoxin/flavodoxin oxidoreductase: nifJ.
4. Enzyme N6-(dihydrolipoyl)lysine => Enzyme N6-(lipoyl)lysine. Enzyme N6-(dihydrolipoyl)lysine + NAD+ <=> Enzyme N6-(lipoyl)lysine + NADH + H+ (R07618, EC 1.8.1.4). Catalysed by dihydrolipoyl dehydrogenase: LF599_06270.

Cysteine biosynthesis, serine => cysteine (module M00021, complete in this genome)
1. L-Serine => O-Acetyl-L-serine. L-Serine + Acetyl-CoA <=> O-Acetyl-L-serine + CoA (R00586, EC 2.3.1.30). Catalysed by serine O-acetyltransferase: LF599_08580.
2. O-Acetyl-L-serine + Hydrogen sulfide => L-Cysteine. O-Acetyl-L-serine + Hydrogen sulfide <=> L-Cysteine + Acetate (R00897, EC 2.5.1.47). Catalysed by cysteine synthase: cysK (LF599_08585), LF599_14070.

Phosphate acetyltransferase-acetate kinase pathway, acetyl-CoA => acetate (module M00579, complete in this genome)
1. Acetyl-CoA <=> Acetyl phosphate. Acetyl-CoA + Orthophosphate <=> CoA + Acetyl phosphate (R00230, EC 2.3.1.8). Catalysed by phosphate acetyltransferase: pta (LF599_02920), pta (LF599_12205).
2. Acetyl phosphate <=> Acetate. ATP + Acetate <=> ADP + Acetyl phosphate (R00315, EC 2.7.2.1). Catalysed by acetate kinase: LF599_02915, LF599_12210.

Reductive pentose phosphate cycle (Calvin cycle) (module M00165, partly present)
1. CO2 + D-Ribulose 1,5-bisphosphate => 3-Phospho-D-glycerate. Reaction R00024.
2. 3-Phospho-D-glycerate <=> 3-Phospho-D-glyceroyl phosphate. Reaction R01512 (LF599_09395), as in step 7 of module M00001.
3. 3-Phospho-D-glyceroyl phosphate <=> D-Glyceraldehyde 3-phosphate. Reaction R01061 (gap), as in step 6 of module M00001.
4. D-Glyceraldehyde 3-phosphate <=> Glycerone phosphate. Reaction R01015 (tpiA), as in step 5 of module M00001.
5. D-Glyceraldehyde 3-phosphate + Glycerone phosphate <=> D-Fructose 1,6-bisphosphate. Reaction R01068 (LF599_14875, LF599_17455, LF599_04815, LF599_11165), as in step 4 of module M00001.
6. D-Fructose 1,6-bisphosphate => D-Fructose 6-phosphate. D-Fructose 1,6-bisphosphate + H2O <=> D-Fructose 6-phosphate + Orthophosphate (R00762, EC 3.1.3.11). Catalysed by fructose-1,6-bisphosphatase II: glpX (LF599_01090); fructose-1,6-bisphosphatase I: fbp (LF599_07935).
7. D-Fructose 6-phosphate + D-Glyceraldehyde 3-phosphate <=> D-Erythrose 4-phosphate + D-Xylulose 5-phosphate. Reaction R01067 (tkt), as in step 1 of module M00007.
8. D-Erythrose 4-phosphate + Glycerone phosphate => Sedoheptulose 1,7-bisphosphate. Sedoheptulose 1,7-bisphosphate <=> Glycerone phosphate + D-Erythrose 4-phosphate (R01829, EC 4.1.2.13). Catalysed by fructose-bisphosphate aldolase, class II: LF599_14875; fructose-bisphosphate aldolase, class I: LF599_17455.
9. From the product of step 7: D-Erythrose 4-phosphate + D-Fructose 6-phosphate <=> Sedoheptulose 7-phosphate + D-Glyceraldehyde 3-phosphate. Reaction R08575 (fsa), as in step 2 of module M00007.
10. From the product of step 8: Sedoheptulose 1,7-bisphosphate => Sedoheptulose 7-phosphate. Reaction R01845.
11. Sedoheptulose 7-phosphate + D-Glyceraldehyde 3-phosphate <=> D-Ribose 5-phosphate + D-Xylulose 5-phosphate. Reaction R01641 (tkt), as in step 3 of module M00007.
12. D-Ribose 5-phosphate <=> D-Ribulose 5-phosphate. Reaction R01056 (rpiB), as in step 5 of module M00007.
13. From the product of step 11: D-Xylulose 5-phosphate <=> D-Ribulose 5-phosphate. Reaction R01529 (rpe), as in step 4 of module M00007.
14. D-Ribulose 5-phosphate => D-Ribulose 1,5-bisphosphate. Reaction R01523.

Reductive citrate cycle (Arnon-Buchanan cycle) (module M00173, partly present)
1. Acetyl-CoA <=> Pyruvate. Reaction R01196 (LF599_00065, LF599_02830, LF599_06950, LF599_09980, LF599_00070, LF599_02835, LF599_06955, LF599_09975, nifJ), as in the alternative to steps 1-3 of module M00307. Alternatively: Reaction R10866 (nifJ), as in the alternative to steps 1-3 of module M00307.
2. Pyruvate => Phosphoenolpyruvate. ATP + Pyruvate + H2O <=> AMP + Phosphoenolpyruvate + Orthophosphate (R00199, EC 2.7.9.2). Catalysed by pyruvate, water dikinase: LF599_03645, LF599_08785, LF599_13870, LF599_14000.
3. Phosphoenolpyruvate => Oxaloacetate. Reaction R00345.
  Alternative to steps 2-3: Pyruvate => Oxaloacetate. ATP + Pyruvate + HCO3- <=> ADP + Orthophosphate + Oxaloacetate (R00344, EC 6.4.1.1). Catalysed by pyruvate carboxylase: LF599_08780.
4. Oxaloacetate <=> (S)-Malate. Reaction R00342.
5. (S)-Malate <=> Fumarate. (S)-Malate <=> Fumarate + H2O (R01082, EC 4.2.1.2). Catalysed by fumarate hydratase subunit alpha: LF599_02975, LF599_11285; fumarate hydratase subunit beta: LF599_02970, LF599_11280; fumarate hydratase, class II: fumC (LF599_17170).
6. Fumarate <=> Succinate. Reaction R02164 or R00402.
7. Succinate <=> Succinyl-CoA. ATP + Succinate + CoA <=> ADP + Orthophosphate + Succinyl-CoA (R00405, EC 6.2.1.5). Catalysed by succinyl-CoA synthetase alpha subunit: sucD (LF599_08755).
8. Succinyl-CoA <=> 2-Oxoglutarate. 2 Reduced ferredoxin + Succinyl-CoA + CO2 + 2 H+ <=> 2 Oxidized ferredoxin + 2-Oxoglutarate + CoA (R01197, EC 1.2.7.11, 1.2.7.3). Catalysed by 2-oxoglutarate/2-oxoacid ferredoxin oxidoreductase subunit alpha: LF599_00065, LF599_02830, LF599_06950, LF599_09980; 2-oxoglutarate/2-oxoacid ferredoxin oxidoreductase subunit beta: LF599_00070, LF599_02835, LF599_06955, LF599_09975; 2-oxoglutarate ferredoxin oxidoreductase subunit delta: LF599_00060, LF599_02845, LF599_06945; 2-oxoglutarate ferredoxin oxidoreductase subunit gamma: LF599_00075, LF599_02840, LF599_06960.
9. 2-Oxoglutarate <=> Isocitrate. Reaction R00267 (icd), as in step 3 of module M00010.
10. Isocitrate => cis-Aconitate. Reaction R01900 (LF599_17865), as in step 2 of module M00010.
11. cis-Aconitate => Citrate. Reaction R01325 (LF599_17865), as in step 2 of module M00010.
12. Citrate => (3S)-Citryl-CoA. Reaction R01322.
13. (3S)-Citryl-CoA => Oxaloacetate + Acetyl-CoA. Reaction R00354.

Serine biosynthesis, glycerate-3P => serine (module M00020, partly present)
1. 3-Phospho-D-glycerate => 3-Phosphonooxypyruvate. 3-Phospho-D-glycerate + NAD+ <=> 3-Phosphonooxypyruvate + NADH + H+ (R01513, EC 1.1.1.95). Catalysed by D-3-phosphoglycerate dehydrogenase / 2-oxoglutarate reductase: LF599_12690.
2. 3-Phosphonooxypyruvate => O-Phospho-L-serine. Reaction R04173.
3. O-Phospho-L-serine => L-Serine. O-Phospho-L-serine + H2O <=> L-Serine + Orthophosphate (R00582, EC 3.1.3.3). Catalysed by phosphoserine phosphatase: serB (LF599_16525).

Further reactions
  Acetyl-CoA => Malonyl-CoA. ATP + Acetyl-CoA + HCO3- <=> ADP + Orthophosphate + Malonyl-CoA (R00742, EC 6.4.1.2). Catalysed by acetyl-CoA carboxylase carboxyl transferase subunit alpha: LF599_06995, LF599_09960.
  Hydrogen peroxide => Oxygen. 2 Hydrogen peroxide <=> Oxygen + 2 H2O (R00009, EC 1.11.1.6). Catalysed by catalase: LF599_01770.
  Glycine => L-Serine. 5,10-Methylenetetrahydrofolate + Glycine + H2O <=> Tetrahydrofolate + L-Serine (R00945, EC 2.1.2.1). Catalysed by glycine hydroxymethyltransferase: LF599_15205.
  CO2 <=> Formylmethanofuran. Formylmethanofuran + 2 Oxidized ferredoxin + H2O <=> Methanofuran + 2 Reduced ferredoxin + CO2 + 2 H+ (R03015, EC 1.2.7.12). Catalysed by formylmethanofuran dehydrogenase subunit E: LF599_02140, LF599_03485.
  Coenzyme M 7-mercaptoheptanoylthreonine-phosphate heterodisulfide => Coenzyme B + Coenzyme M. Coenzyme B + Coenzyme M + 2 Oxidized ferredoxin <=> Coenzyme M 7-mercaptoheptanoylthreonine-phosphate heterodisulfide + 2 Reduced ferredoxin + 2 H+ (R11931, EC 1.8.7.3). Catalysed by heterodisulfide reductase subunit A2: LF599_14185, LF599_14200; heterodisulfide reductase subunit B2: LF599_14175; heterodisulfide reductase subunit C2: LF599_14180.
  Coenzyme M 7-mercaptoheptanoylthreonine-phosphate heterodisulfide => Coenzyme B + Coenzyme M. Coenzyme B + Coenzyme M + 2 Coenzyme F420 + 2 Reduced ferredoxin + 2 H+ <=> Coenzyme M 7-mercaptoheptanoylthreonine-phosphate heterodisulfide + 2 Reduced coenzyme F420 + 2 Oxidized ferredoxin (R11928, EC 1.8.98.4). Catalysed by heterodisulfide reductase subunit A2: LF599_14185, LF599_14200; heterodisulfide reductase subunit B2: LF599_14175; heterodisulfide reductase subunit C2: LF599_14180.
  Coenzyme M 7-mercaptoheptanoylthreonine-phosphate heterodisulfide => Coenzyme B + Coenzyme M. Coenzyme B + Coenzyme M + 2 Reduced ferredoxin + 2 H+ <=> Coenzyme M 7-mercaptoheptanoylthreonine-phosphate heterodisulfide + 2 Oxidized ferredoxin + 2 Hydrogen (R11943, EC 1.8.98.5). Catalysed by heterodisulfide reductase subunit A2: LF599_14185, LF599_14200; heterodisulfide reductase subunit B2: LF599_14175; heterodisulfide reductase subunit C2: LF599_14180; F420-non-reducing hydrogenase iron-sulfur subunit: LF599_14195.
  Coenzyme M 7-mercaptoheptanoylthreonine-phosphate heterodisulfide => Coenzyme B + Coenzyme M. Coenzyme B + Coenzyme M + 2 Reduced ferredoxin + 2 CO2 + 2 H+ <=> Coenzyme M 7-mercaptoheptanoylthreonine-phosphate heterodisulfide + 2 Oxidized ferredoxin + 2 Formate (R11944, EC 1.8.98.6). Catalysed by formate dehydrogenase (coenzyme F420) beta subunit: LF599_14190; heterodisulfide reductase subunit A2: LF599_14185, LF599_14200; heterodisulfide reductase subunit B2: LF599_14175; heterodisulfide reductase subunit C2: LF599_14180; F420-non-reducing hydrogenase iron-sulfur subunit: LF599_14195.
  Acetate => Acetyl-CoA. ATP + Acetate + CoA <=> AMP + Diphosphate + Acetyl-CoA (R00235, EC 6.2.1.1). Catalysed by acetyl-CoA synthetase: acs (LF599_01595), acs (LF599_01765), LF599_01980.
  CO2 <=> CO. CO + H2O + 2 Oxidized ferredoxin <=> CO2 + 2 Reduced ferredoxin + 2 H+ (R07157, EC 1.2.7.4). Catalysed by anaerobic carbon-monoxide dehydrogenase iron sulfur subunit: LF599_00140; anaerobic carbon-monoxide dehydrogenase catalytic subunit: cooS (LF599_01455).
  CO2 => Formate. Formate + NADP+ <=> CO2 + NADPH + H+ (R00134, EC 1.17.1.10). Catalysed by formate dehydrogenase (NADP+) beta subunit: LF599_02925, LF599_10600.
  CO2 => Formate. CO2 + Hydrogen <=> Formate (R12754, EC 1.17.98.5, 1.17.98.-). Catalysed by iron hydrogenase HydA2: LF599_02780; FeS-containing electron transfer protein: LF599_02775.
  10-Formyltetrahydrofolate => 5,10-Methenyltetrahydrofolate. 5,10-Methenyltetrahydrofolate + H2O <=> 10-Formyltetrahydrofolate + H+ (R01655, EC 3.5.4.9). Catalysed by methylenetetrahydrofolate dehydrogenase (NADP+) / methenyltetrahydrofolate cyclohydrolase: folD (LF599_00900).
  5,10-Methenyltetrahydrofolate => 5,10-Methylenetetrahydrofolate. 5,10-Methylenetetrahydrofolate + NADP+ <=> 5,10-Methenyltetrahydrofolate + NADPH (R01220, EC 1.5.1.5). Catalysed by methylenetetrahydrofolate dehydrogenase (NADP+) / methenyltetrahydrofolate cyclohydrolase: folD.
  5,10-Methylenetetrahydrofolate => 5-Methyltetrahydrofolate. 5-Methyltetrahydrofolate + NAD+ <=> 5,10-Methylenetetrahydrofolate + NADH + H+ (R07168, EC 1.5.1.54). Catalysed by methylenetetrahydrofolate reductase (NADH): LF599_10745, LF599_13255.
  2-Dehydro-3-deoxy-6-phospho-D-gluconate <=> D-Glyceraldehyde 3-phosphate + Pyruvate (R05605, EC 4.1.2.14). Catalysed by 2-dehydro-3-deoxyphosphogluconate aldolase / (4S)-4-hydroxy-2-oxoglutarate aldolase: LF599_02705.
  (S)-Malate <=> Pyruvate + CO2. (S)-Malate + NADP+ <=> Pyruvate + CO2 + NADPH + H+ (R00216, EC 1.1.1.40). Catalysed by malate dehydrogenase (oxaloacetate-decarboxylating)(NADP+): LF599_02965, LF599_18045.
  D-Ribose 5-phosphate <=> 5-Phospho-alpha-D-ribose 1-diphosphate. ATP + D-Ribose 5-phosphate <=> AMP + 5-Phospho-alpha-D-ribose 1-diphosphate (R01049, EC 2.7.6.1). Catalysed by ribose-phosphate pyrophosphokinase: LF599_04530.
  (S)-Malate <=> Acetyl-CoA + Glyoxylate. (S)-Malate + CoA <=> Acetyl-CoA + H2O + Glyoxylate (R00472, EC 2.3.3.9). Catalysed by malate synthase: LF599_07125.
  D-Glyceraldehyde => D-Glycerate. D-Glyceraldehyde + H2O + Oxidized ferredoxin <=> D-Glycerate + H+ + Reduced ferredoxin (R08571, EC 1.2.7.5). Catalysed by aldehyde:ferredoxin oxidoreductase: LF599_00145, LF599_00360, LF599_00580, LF599_10665, LF599_12295.
  D-Glyceraldehyde 3-phosphate => 3-Phospho-D-glycerate. D-Glyceraldehyde 3-phosphate + NADP+ + H2O <=> 3-Phospho-D-glycerate + NADPH + H+ (R01058, EC 1.2.1.9). Catalysed by glyceraldehyde-3-phosphate dehydrogenase (NADP+): LF599_12920.
  2-Oxoglutarate => Succinyl-CoA. 2-Oxoglutarate + CoA + NAD+ <=> Succinyl-CoA + CO2 + NADH + H+ (R08549, EC 1.2.1.105). Catalysed by dihydrolipoyl dehydrogenase: LF599_06270.
  alpha-D-Glucose 6-phosphate <=> beta-D-Fructose 6-phosphate (R02740, EC 5.3.1.9). Catalysed by glucose-6-phosphate isomerase: LF599_16115.
  L-Serine => Ammonia + Pyruvate. L-Serine <=> Pyruvate + Ammonia (R00220, EC 4.3.1.17). Catalysed by L-serine dehydratase: LF599_04070, LF599_07120.
  Formylmethanofuran => Formate. Formylmethanofuran + H2O <=> Formate + Methanofuran (R08060, EC 1.2.7.12). Catalysed by formylmethanofuran dehydrogenase subunit E: LF599_02140, LF599_03485.
  Formate => CO2. Formate + NAD+ <=> H+ + CO2 + NADH (R00519, EC 1.17.1.9). Catalysed by formate dehydrogenase major subunit: fdnG (LF599_03725), fdnG (LF599_08235), fdnG (LF599_12025); formate dehydrogenase iron-sulfur subunit: LF599_08240, LF599_12030; formate dehydrogenase subunit gamma: LF599_01625.
  Formate => CO2. Formate + Coenzyme F420 <=> CO2 + Reduced coenzyme F420 (R10797, EC 1.17.98.3). Catalysed by formate dehydrogenase (coenzyme F420) beta subunit: LF599_14190.
  Formamide => Formate + Ammonia. Formamide + H2O <=> Formate + Ammonia (R00524, EC 3.5.1.49). Catalysed by formamidase: LF599_15735.

Modules complete in this genome
  Cysteine biosynthesis, serine => cysteine (M00021)
  Citrate cycle, first carbon oxidation, oxaloacetate => 2-oxoglutarate (M00010)
  Glycolysis, core module involving three-carbon compounds (M00002)
  PRPP biosynthesis, ribose-5P => PRPP (M00005)
  Glycolysis (Embden-Meyerhof pathway), glucose => pyruvate (M00001)
  Pentose phosphate pathway, non-oxidative phase, fructose-6P => ribose-5P (M00007)
  Glycine cleavage system (M00621)
  Phosphate acetyltransferase-acetate kinase pathway, acetyl-CoA => acetate (M00579)
  Pyruvate oxidation, pyruvate => acetyl-CoA (M00307)
